One subsystem of new_model_v2 (LewisLabUCSD/celegans_reconciliation), a genome-scale metabolic model of an organism or community that the file does not name: 61 reactions and 11 genes.

1. Acyl-CoA:L-carnitine O-acyltransferase I (Dodecanoyl-CoA )
   L-Carnitine + Dodecanoyl-CoA (n-C12:0CoA) → CoA + dodecanoyl carnitine  (cytosol)
   Genes: Y46G5A.17 or Y48G9A.10 or K11D12.4 or F09F3.9 or W01A11.5

2. Carnitine-acylcarnitine translocase (translocating ddcrn)
   dodecanoyl carnitine [cytosol] → dodecanoyl carnitine [mitochondrion]
   Genes: F49E8.5 or C54G10.4

3. Acyl-CoA:L-carnitine O-acyltransferase II (Dodecanoyl-CoA )
   CoA + dodecanoyl carnitine → Dodecanoyl-CoA (n-C12:0CoA) + L-Carnitine  (mitochondrion)
   Genes: R07H5.2

4. Octanoyl-CoA:L-carnitine O-octanoyltransferase
   L-Carnitine + Octanoyl-CoA (n-C8:0CoA) → CoA + Octanoyl carnitine  (cytosol)
   Genes: F41E7.6 or T20B3.1

5. Carnitine-acylcarnitine translocase (occrn)
   Octanoyl carnitine [cytosol] → Octanoyl carnitine [mitochondrion]
   Genes: F49E8.5 or C54G10.4

6. Acyl-CoA:L-carnitine O-acyltransferase II (Octanoyl-CoA)
   CoA + Octanoyl carnitine → Octanoyl-CoA (n-C8:0CoA) + L-Carnitine  (mitochondrion)
   Genes: R07H5.2

7. Acyl-CoA:L-carnitine O-acyltransferase I (intermediary fatty acyl [C8:1]-CoA)
   L-Carnitine + Intermediary fatty acid C8:1 → CoA + Fatty acyl C8:1 carnitine  (cytosol)
   Genes: F41E7.6 or T20B3.1

8. Carnitine-acylcarnitine translocase (fa8p1n3crn)
   Fatty acyl C8:1 carnitine [cytosol] → Fatty acyl C8:1 carnitine [mitochondrion]
   Genes: F49E8.5 or C54G10.4

9. Acyl-CoA:L-carnitine O-acyltransferase II (intermediary fatty acyl [C8:1]-CoA)
   CoA + Fatty acyl C8:1 carnitine → L-Carnitine + Intermediary fatty acid C8:1  (mitochondrion)
   Genes: R07H5.2

10. Acyl-CoA:L-carnitine O-acyltransferase I (vaccenyl CoA)
   L-Carnitine + Vaccenyl coenzyme A → CoA + Vaccenyl carnitine  (cytosol)
   Genes: Y46G5A.17 or Y48G9A.10 or K11D12.4 or F09F3.9 or W01A11.5

11. Carnitine-acylcarnitine translocase (vacccrn)
   Vaccenyl carnitine [cytosol] → Vaccenyl carnitine [mitochondrion]
   Genes: F49E8.5 or C54G10.4

12. Acyl-CoA:L-carnitine O-acyltransferase II (vaccenyl CoA)
   CoA + Vaccenyl carnitine → L-Carnitine + Vaccenyl coenzyme A  (mitochondrion)
   Genes: R07H5.2

13. Acyl-CoA:L-carnitine O-acyltransferase I (Octadecenoyl-CoA )
   L-Carnitine + Octadecenoyl-CoA (n-C18:1CoA) → CoA + Octadecenoyl carnitine  (cytosol)
   Genes: Y46G5A.17 or Y48G9A.10 or K11D12.4 or F09F3.9 or W01A11.5

14. Carnitine-acylcarnitine translocase (odecrn)
   Octadecenoyl carnitine [cytosol] → Octadecenoyl carnitine [mitochondrion]
   Genes: F49E8.5 or C54G10.4

15. Acyl-CoA:L-carnitine O-acyltransferase II (Octadecenoyl-CoA )
   CoA + Octadecenoyl carnitine → L-Carnitine + Octadecenoyl-CoA (n-C18:1CoA)  (mitochondrion)
   Genes: R07H5.2

16. Acyl-CoA:L-carnitine O-acyltransferase I (linoleic CoA)
   L-Carnitine + linoleic coenzyme A → CoA + Linoleyl carnitine  (cytosol)
   Genes: Y46G5A.17 or Y48G9A.10 or K11D12.4 or F09F3.9 or W01A11.5

17. Carnitine-acylcarnitine translocase (lnlccrn)
   Linoleyl carnitine [cytosol] → Linoleyl carnitine [mitochondrion]
   Genes: F49E8.5 or C54G10.4

18. Acyl-CoA:L-carnitine O-acyltransferase II (linoleic CoA)
   CoA + Linoleyl carnitine → L-Carnitine + linoleic coenzyme A  (mitochondrion)
   Genes: R07H5.2

19. Acyl-CoA:L-carnitine O-acyltransferase I (dihomo-gamma-linolenyl CoA)
   L-Carnitine + dihomo-gamma-linolenyl coenzyme A → CoA + dihomo-gamma-linolenyl carnitine  (cytosol)
   Genes: Y46G5A.17 or Y48G9A.10 or K11D12.4 or F09F3.9 or W01A11.5

20. Carnitine-acylcarnitine translocase (dlnlcgcrn)
   dihomo-gamma-linolenyl carnitine [cytosol] → dihomo-gamma-linolenyl carnitine [mitochondrion]
   Genes: F49E8.5 or C54G10.4

21. Acyl-CoA:L-carnitine O-acyltransferase II (dihomo-gamma-linolenyl CoA)
   CoA + dihomo-gamma-linolenyl carnitine → L-Carnitine + dihomo-gamma-linolenyl coenzyme A  (mitochondrion)
   Genes: R07H5.2

22. Acyl-CoA:L-carnitine O-acyltransferase I (timnodonyl CoA)
   L-Carnitine + timnodonyl coenzyme A → CoA + Timnodonyl carnitine  (cytosol)
   Genes: Y46G5A.17 or Y48G9A.10 or K11D12.4 or F09F3.9 or W01A11.5

23. Carnitine-acylcarnitine translocase (tmndnccrn)
   Timnodonyl carnitine [cytosol] → Timnodonyl carnitine [mitochondrion]
   Genes: F49E8.5 or C54G10.4

24. Acyl-CoA:L-carnitine O-acyltransferase II (timnodonyl CoA)
   CoA + Timnodonyl carnitine → L-Carnitine + timnodonyl coenzyme A  (mitochondrion)
   Genes: R07H5.2

25. Acyl-CoA:L-carnitine O-acyltransferase I (eicosatetranoyl CoA)
   L-Carnitine + eicosatetranoyl coenzyme A → CoA + Eicosatetranoyl carnitine  (cytosol)
   Genes: Y46G5A.17 or Y48G9A.10 or K11D12.4 or F09F3.9 or W01A11.5

26. Carnitine-acylcarnitine translocase (eicostetcrn)
   Eicosatetranoyl carnitine [cytosol] → Eicosatetranoyl carnitine [mitochondrion]
   Genes: F49E8.5 or C54G10.4

27. Acyl-CoA:L-carnitine O-acyltransferase II (eicosatetranoyl CoA)
   CoA + Eicosatetranoyl carnitine → L-Carnitine + eicosatetranoyl coenzyme A  (mitochondrion)
   Genes: R07H5.2

28. Acyl-CoA:L-carnitine O-acyltransferase I (fatty acyl [C20:4]-CoA)
   L-Carnitine + C20:4-CoA → CoA + C20:4 carnitine  (cytosol)
   Genes: Y46G5A.17 or Y48G9A.10 or K11D12.4 or F09F3.9 or W01A11.5

29. Carnitine-acylcarnitine translocase (arachdcrn)
   C20:4 carnitine [cytosol] → C20:4 carnitine [mitochondrion]
   Genes: F49E8.5 or C54G10.4

30. Acyl-CoA:L-carnitine O-acyltransferase II (fatty acyl [C20:4]-CoA)
   CoA + C20:4 carnitine → L-Carnitine + C20:4-CoA  (mitochondrion)
   Genes: R07H5.2

31. Acyl-CoA:L-carnitine O-acyltransferase I (Tetradecanoyl-CoA )
   L-Carnitine + Tetradecanoyl-CoA (n-C14:0CoA) → CoA + tetradecanoyl carnitine  (cytosol)
   Genes: Y46G5A.17 or Y48G9A.10 or K11D12.4 or F09F3.9 or W01A11.5

32. Carnitine-acylcarnitine translocase (translocating ttdcrn)
   tetradecanoyl carnitine [cytosol] → tetradecanoyl carnitine [mitochondrion]
   Genes: F49E8.5 or C54G10.4

33. Acyl-CoA:L-carnitine O-acyltransferase II (Tetradecanoyl-CoA )
   CoA + tetradecanoyl carnitine → Tetradecanoyl-CoA (n-C14:0CoA) + L-Carnitine  (mitochondrion)
   Genes: R07H5.2

34. Acyl-CoA:L-carnitine O-acyltransferase I (Stearoyl-CoA )
   L-Carnitine + Stearoyl-CoA (n-C18:0CoA) → CoA + Stearoylcarnitine  (cytosol)
   Genes: Y46G5A.17 or Y48G9A.10 or K11D12.4 or F09F3.9 or W01A11.5

35. Carnitine-acylcarnitine translocase (stcrn)
   Stearoylcarnitine [cytosol] → Stearoylcarnitine [mitochondrion]
   Genes: F49E8.5 or C54G10.4

36. Acyl-CoA:L-carnitine O-acyltransferase II (Stearoyl-CoA )
   CoA + Stearoylcarnitine → L-Carnitine + Stearoyl-CoA (n-C18:0CoA)  (mitochondrion)
   Genes: R07H5.2

37. Acyl-CoA:L-carnitine O-acyltransferase I (Palmitoleyl-CoA)
   L-Carnitine + Palmitoleyl-coA → CoA + Palmitoleyl carnitine  (cytosol)
   Genes: Y46G5A.17 or Y48G9A.10 or K11D12.4 or F09F3.9 or W01A11.5

38. Carnitine-acylcarnitine translocase (translocating fa16p1n7crn)
   Palmitoleyl carnitine [cytosol] → Palmitoleyl carnitine [mitochondrion]
   Genes: F49E8.5 or C54G10.4

39. Acyl-CoA:L-carnitine O-acyltransferase II (Palmitoleyl-CoA)
   CoA + Palmitoleyl carnitine → L-Carnitine + Palmitoleyl-coA  (mitochondrion)
   Genes: R07H5.2

40. Acyl-CoA:L-carnitine O-acyltransferase I (cis-3,4-methylenedecanoyl-CoA)
   L-Carnitine + cis-3,4-methylenedecanoyl coa → CoA + cis-3,4-methylenedecanoyl crn  (cytosol)
   Genes: Y46G5A.17 or Y48G9A.10 or K11D12.4 or F09F3.9 or W01A11.5

41. Carnitine-acylcarnitine translocase (translocating fa11c3crn)
   cis-3,4-methylenedecanoyl crn [cytosol] → cis-3,4-methylenedecanoyl crn [mitochondrion]
   Genes: F49E8.5 or C54G10.4

42. Acyl-CoA:L-carnitine O-acyltransferase II (cis-3,4-methylenedecanoyl-CoA)
   CoA + cis-3,4-methylenedecanoyl crn → L-Carnitine + cis-3,4-methylenedecanoyl coa  (mitochondrion)
   Genes: R07H5.2

43. Acyl-CoA:L-carnitine O-acyltransferase I (cis-9,10-methylenehexadecanoyl-CoA)
   L-Carnitine + cis-9,10-methylenehexadecanoyl coa → CoA + cis-9,10-methylenehexadecanoyl carnitine  (cytosol)
   Genes: Y46G5A.17 or Y48G9A.10 or K11D12.4 or F09F3.9 or W01A11.5

44. Carnitine-acylcarnitine translocase (translocating fa17c9crn)
   cis-9,10-methylenehexadecanoyl carnitine [cytosol] → cis-9,10-methylenehexadecanoyl carnitine [mitochondrion]
   Genes: F49E8.5 or C54G10.4

45. Acyl-CoA:L-carnitine O-acyltransferase II (cis-9,10-methylenehexadecanoyl-CoA)
   CoA + cis-9,10-methylenehexadecanoyl carnitine → L-Carnitine + cis-9,10-methylenehexadecanoyl coa  (mitochondrion)
   Genes: R07H5.2

46. Acyl-CoA:L-carnitine O-acyltransferase I (cis-11,12-methyleneoctadecanoyl-CoA)
   L-Carnitine + cis-11,12-methyleneoctadecanoyl coa → CoA + cis-11,12-methyleneoctadecanoyl carnitine  (cytosol)
   Genes: Y46G5A.17 or Y48G9A.10 or K11D12.4 or F09F3.9 or W01A11.5

47. Carnitine-acylcarnitine translocase (translocating fa19c11crn)
   cis-11,12-methyleneoctadecanoyl carnitine [cytosol] → cis-11,12-methyleneoctadecanoyl carnitine [mitochondrion]
   Genes: F49E8.5 or C54G10.4

48. Acyl-CoA:L-carnitine O-acyltransferase II (cis-11,12-methyleneoctadecanoyl-CoA)
   CoA + cis-11,12-methyleneoctadecanoyl carnitine → L-Carnitine + cis-11,12-methyleneoctadecanoyl coa  (mitochondrion)
   Genes: R07H5.2

49. Acyl-CoA:L-carnitine O-acyltransferase I (Fatty acyl [C15:iso] CoA)
   L-Carnitine + Fatty acyl (C15:iso) coa → CoA + Fatty acyl (C15:iso) carnitine  (cytosol)
   Genes: Y46G5A.17 or Y48G9A.10 or K11D12.4 or F09F3.9 or W01A11.5

50. Carnitine-acylcarnitine translocase (translocating fa15p0isocrn)
   Fatty acyl (C15:iso) carnitine [cytosol] → Fatty acyl (C15:iso) carnitine [mitochondrion]
   Genes: F49E8.5 or C54G10.4

51. Acyl-CoA:L-carnitine O-acyltransferase II (Fatty acyl [C15:iso] CoA)
   CoA + Fatty acyl (C15:iso) carnitine → L-Carnitine + Fatty acyl (C15:iso) coa  (mitochondrion)
   Genes: R07H5.2

52. Acyl-CoA:L-carnitine O-acyltransferase I (Fatty acyl [C17:iso] CoA)
   L-Carnitine + Fatty acyl (C17:iso) coa → CoA + Fatty acyl (C17:iso) carnitine  (cytosol)
   Genes: Y46G5A.17 or Y48G9A.10 or K11D12.4 or F09F3.9 or W01A11.5

53. Carnitine-acylcarnitine translocase (translocating fa17p0isocrn)
   Fatty acyl (C17:iso) carnitine [cytosol] → Fatty acyl (C17:iso) carnitine [mitochondrion]
   Genes: F49E8.5 or C54G10.4

54. Acyl-CoA:L-carnitine O-acyltransferase II (Fatty acyl [C17:iso] CoA)
   CoA + Fatty acyl (C17:iso) carnitine → L-Carnitine + Fatty acyl (C17:iso) coa  (mitochondrion)
   Genes: R07H5.2

55. Acyl-CoA:L-carnitine O-acyltransferase I (Fatty acyl [C9:iso] CoA)
   L-Carnitine + Fatty acyl (C9:iso) coa → CoA + Fatty acyl (C9:iso) carnitine  (cytosol)
   Genes: Y46G5A.17 or Y48G9A.10 or K11D12.4 or F09F3.9 or W01A11.5

56. Carnitine-acylcarnitine translocase (translocating fa9p0isocrn)
   Fatty acyl (C9:iso) carnitine [cytosol] → Fatty acyl (C9:iso) carnitine [mitochondrion]
   Genes: F49E8.5 or C54G10.4

57. Acyl-CoA:L-carnitine O-acyltransferase II (Fatty acyl [C9:iso] CoA)
   CoA + Fatty acyl (C9:iso) carnitine → L-Carnitine + Fatty acyl (C9:iso) coa  (mitochondrion)
   Genes: R07H5.2

58. Acetyl-CoA:carnitine O-acetyltransferase I
   Acetyl-CoA + L-Carnitine → CoA + O-Acetylcarnitine  (cytosol)
   Genes: B0395.3

59. Acetyl-CoA:carnitine O-acetyltransferase II
   CoA + O-Acetylcarnitine → Acetyl-CoA + L-Carnitine  (mitochondrion)
   Genes: R07H5.2

60. Carnitine-acylcarnitine translocase (translocating pmtcrn)
   L-Palmitoylcarnitine [cytosol] → L-Palmitoylcarnitine [mitochondrion]
   Genes: F49E8.5 or C54G10.4

61. Carnitine-acylcarnitine translocase
   Propionyl-carnitine [cytosol] → Propionyl-carnitine [mitochondrion]
   Genes: F49E8.5 or C54G10.4

Genes: Y46G5A.17, Y48G9A.10, K11D12.4, F09F3.9, W01A11.5, R07H5.2, F41E7.6, T20B3.1, B0395.3, F49E8.5, C54G10.4

Subsystem: Carnitine shuttle